Glycerophospholipid metabolism - Klebsiella pneumoniae subsp. pneumoniae MGH 78578 (serotype K52)
KEGG pathway kpn00564
Organism: Klebsiella pneumoniae subsp. pneumoniae MGH 78578 (serotype K52) (Prokaryotes > Bacteria > Enterobacteria > Klebsiella)
Derived from the reference map by orthology, which does not show that the pathway is active here.
Class: Metabolism > Lipid metabolism

[Phosphatidylethanolamine (PE) biosynthesis, PA => PS => PE (module M00093, complete in this genome)]
1) Phosphatidate => CDP-diacylglycerol. CTP + Phosphatidate <=> Diphosphate + CDP-diacylglycerol (R01799, EC 2.7.7.41). Catalysed by phosphatidate cytidylyltransferase: cdsA (KPN_00188).
2) CDP-diacylglycerol => Phosphatidylserine. CDP-diacylglycerol + L-Serine <=> CMP + Phosphatidylserine (R01800, EC 2.7.8.8). Catalysed by CDP-diacylglycerol---serine O-phosphatidyltransferase: pssA (KPN_02908).
3) Phosphatidylserine => Phosphatidylethanolamine. Phosphatidylserine <=> Phosphatidylethanolamine + CO2 (R02055, EC 4.1.1.65). Catalysed by phosphatidylserine decarboxylase: psd (KPN_04557).

[Further reactions]
* 1,2-Diacyl-sn-glycerol => Phosphatidate. ATP + 1,2-Diacyl-sn-glycerol <=> ADP + Phosphatidate (R02240, EC 2.7.1.107). Catalysed by diacylglycerol kinase (ATP): dgkA (KPN_04430).
* Phosphatidylcholine => 1-Acyl-sn-glycero-3-phosphocholine. Phosphatidylcholine + H2O <=> 1-Acyl-sn-glycero-3-phosphocholine + Fatty acid (R01315, EC 3.1.1.4). Catalysed by phospholipase A1/A2: pldA (KPN_04316).
* Phosphatidylcholine => 2-Acyl-sn-glycero-3-phosphocholine. Phosphatidylcholine + H2O <=> 2-Acyl-sn-glycero-3-phosphocholine + Fatty acid (R01316, EC 3.1.1.32). Catalysed by phospholipase A1/A2: pldA.
* sn-Glycero-3-phosphocholine => sn-Glycerol 3-phosphate + Choline. sn-Glycero-3-phosphocholine + H2O <=> Choline + sn-Glycerol 3-phosphate (R01030, EC 3.1.4.46). Catalysed by glycerophosphoryl diester phosphodiesterase: glpQ (KPN_02645), ugpQ (KPN_03809).
* sn-Glycerol 3-phosphate <=> Glycerone phosphate. sn-Glycerol 3-phosphate + NAD+ <=> Glycerone phosphate + NADH + H+ (R00842, EC 1.1.1.94). Catalysed by glycerol-3-phosphate dehydrogenase (NAD(P)+): gpsA (KPN_03952).
* 1-Acyl-sn-glycerol 3-phosphate => Phosphatidate. Phosphatidate + CoA <=> 1-Acyl-sn-glycerol 3-phosphate + Acyl-CoA (R02241, EC 2.3.1.51). Catalysed by 1-acyl-sn-glycerol-3-phosphate acyltransferase: plsC (KPN_03436).
* sn-Glycerol 3-phosphate <=> Glycerone phosphate. sn-Glycerol 3-phosphate + NADP+ <=> Glycerone phosphate + NADPH + H+ (R00844, EC 1.1.1.94). Catalysed by glycerol-3-phosphate dehydrogenase (NAD(P)+): gpsA.
* sn-Glycerol 3-phosphate <=> Glycerone phosphate. sn-Glycerol 3-phosphate + FAD <=> Glycerone phosphate + FADH2 (R00848, EC 1.1.5.3). Catalysed by glycerol-3-phosphate dehydrogenase: glpA (KPN_02647), glpD (KPN_03792); glycerol-3-phosphate dehydrogenase subunit B: glpB (KPN_02648); glycerol-3-phosphate dehydrogenase subunit C: glpC (KPN_02649).
* sn-Glycerol 3-phosphate => 1-Acyl-sn-glycerol 3-phosphate. sn-Glycerol 3-phosphate + Acyl-CoA <=> 1-Acyl-sn-glycerol 3-phosphate + CoA (R00851, EC 2.3.1.15). Catalysed by glycerol-3-phosphate O-acyltransferase: plsB (KPN_04429).
* sn-Glycerol 3-phosphate => 1-Acyl-sn-glycerol 3-phosphate. Acyl phosphate + sn-Glycerol 3-phosphate <=> 1-Acyl-sn-glycerol 3-phosphate + Orthophosphate (R12241, EC 2.3.1.275). Catalysed by acyl phosphate:glycerol-3-phosphate acyltransferase: ygiH (KPN_03463).
* Phosphatidylserine => 2-Acyl-sn-glycero-3-phosphoserine. Phosphatidylserine + H2O <=> 2-Acyl-sn-glycero-3-phosphoserine + Fatty acid (R04034, EC 3.1.1.32). Catalysed by phospholipase A1/A2: pldA.
* Ethanolamine <=> Acetaldehyde. Ethanolamine <=> Acetaldehyde + Ammonia (R00749, EC 4.3.1.7). Catalysed by ethanolamine ammonia-lyase large subunit: eutB (KPN_00307), eutB (KPN_02784); ethanolamine ammonia-lyase small subunit: eutC (KPN_00306), eutC (KPN_02783); ethanolamine utilization protein EutA: eutA (KPN_02785).
* Phosphatidylethanolamine => 1-Acyl-sn-glycero-3-phosphoethanolamine. Phosphatidylethanolamine + H2O <=> 1-Acyl-sn-glycero-3-phosphoethanolamine + Fatty acid (R02053, EC 3.1.1.4). Catalysed by phospholipase A1/A2: pldA.
* sn-Glycero-3-phosphoethanolamine => Ethanolamine + sn-Glycerol 3-phosphate. sn-Glycero-3-phosphoethanolamine + H2O <=> Ethanolamine + sn-Glycerol 3-phosphate (R01470, EC 3.1.4.46). Catalysed by glycerophosphoryl diester phosphodiesterase: glpQ, ugpQ.
* Phosphatidylethanolamine => 2-Acyl-sn-glycero-3-phosphoethanolamine. Phosphatidylethanolamine + H2O <=> 2-Acyl-sn-glycero-3-phosphoethanolamine + Fatty acid (R02054, EC 3.1.1.32). Catalysed by phospholipase A1/A2: pldA.
* 2-Acyl-sn-glycero-3-phosphoethanolamine => Phosphatidylethanolamine. Acyl-[acyl-carrier protein] + 2-Acyl-sn-glycero-3-phosphoethanolamine <=> Acyl-carrier protein + Phosphatidylethanolamine (R04864, EC 2.3.1.40). Catalysed by acyl-[acyl-carrier-protein]-phospholipid O-acyltransferase / long-chain-fatty-acid--[acyl-carrier-protein] ligase: aas (KPN_03245).
* CDP-diacylglycerol => Phosphatidate. CDP-diacylglycerol + H2O <=> CMP + Phosphatidate (R01797, EC 3.6.1.26). Catalysed by CDP-diacylglycerol pyrophosphatase: cdh (KPN_04007).
* CDP-diacylglycerol => Phosphatidylglycerophosphate. CDP-diacylglycerol + sn-Glycerol 3-phosphate <=> CMP + Phosphatidylglycerophosphate (R01801, EC 2.7.8.5). Catalysed by CDP-diacylglycerol---glycerol-3-phosphate 3-phosphatidyltransferase: pgsA (KPN_02410).
* Phosphatidylglycerophosphate => Phosphatidylglycerol. Phosphatidylglycerophosphate + H2O <=> Phosphatidylglycerol + Orthophosphate (R02029, EC 3.1.3.27). Catalysed by phosphatidylglycerophosphatase A: pgpA (KPN_00370); phosphatidylglycerophosphatase B: pgpB (KPN_01274); phosphatidylglycerophosphatase C: yfhB (KPN_02885).
* Phosphatidylglycerol => Cardiolipin. 2 Phosphatidylglycerol <=> Cardiolipin + Glycerol (R07390, EC 2.7.8.-). Catalysed by cardiolipin synthase A/B: ybhO (KPN_00817), cls (KPN_02190).

[Other genes on the map]
* pldB (KPN_04321): lysophospholipase L(2) [K01048; EC 3.1.1.5]

[Modules complete in this genome]
* Phosphatidylethanolamine (PE) biosynthesis, PA => PS => PE (M00093)
